Selenocompound metabolism in Chlamydia pneumoniae AR39
Subsystem of 115711.10 (emmamglass/Bacterial_Pathogens_GENRE_Database), a genome-scale metabolic model of Chlamydia pneumoniae AR39. It holds 6 reactions and 11 genes.
The model file names no subsystems; reactions are grouped by the subsystem or pathway that their identifiers have in BiGG, VMH, KEGG or MetaCyc, so a group may be only a fragment of its pathway.
Identifiers like mjl:Mjls_5689 are KEGG genes, often of other species, which seem to stand in for this genome's matching genes.

1. Hydrogen selenide:NADP+ oxidoreductase (rxn32752_c), EC 1.8.1.-, 1.8.1.9
   Selenite + 3 NADPH + 4 H+ <=> Selenide + 3 H2O + 3 NADP  (cytosol)
   Genes: mjl:Mjls_5689 or cpn:CPn0314

2. CHLREDRAFT_179884 aminotransferase-like protein [SP:A8JGE3_CHLRE] (rxn34306_c), EC 4.4.1.16
   Selenocysteine + AH2 <=> L-Alanine + Selenide + A  (cytosol)
   Genes: cpn:CPn0689 or rvi:RVIR1_05940

3. methaneselenol:NADP+ oxidoreductase (rxn16213_c), EC 1.8.1.9
   Methylselenic acid + 2 NADPH + 3 H+ <=> Methaneselenol + 2 H2O + 2 NADP  (cytosol)
   Genes: mjl:Mjls_5689 or cpn:CPn0314

4. ATP:selenate adenylyltransferase (rxn23129_c), EC 2.7.7.4
   Selenate + ATP <=> PPi + Adenylylselenate  (cytosol)
   Genes: gox:GOX0926 or fer:FNB15_04195 or gao:A2G06_08380 or nio:NITINOP_1277

5. 5-methyltetrahydropteroyltri-L-glutamate:L-selenohomocysteine Se-methyltransferase (rxn16206_c), EC 2.1.1.13, 2.1.1.14
   Selenohomocysteine + 5-Methyltetrahydropteroyltri-L-glutamate <=> Selenomethionine + Tetrahydropteroyltri-L-glutamate  (cytosol)
   Genes: cpa:CP_0630 or cpa:CP_0305

6. Selenomethionine:tRNAMet ligase (AMP-forming) (rxn06781_c), EC 6.1.1.10
   ATP + 2 H+ + Selenomethionine + tRNA(Met) <=> Selenomethionyl-tRNA(Met) + PPi + AMP  (cytosol)
   Genes: cpa:CP_0651